Path2Models BMID000000141366: Bisphenol degradation
Organism: Staphylococcus saprophyticus subsp. saprophyticus (strain ATCC 15305 / DSM 20229)
2 reactions and 1 gene.
The model assigns no subsystems; reactions are grouped by the KEGG pathway of their KEGG reaction, so a group may be only a fragment of its pathway. Arrows are two-way because the pipeline did not curate directions.

1. R06884 (MNXR16965_i), EC 1.14.13.-
   H2O + 2,2-bis(4-hydroxyphenyl)-1-propanol + NAD(+) <=> H(+) + NADH(2-) + bisphenol A + dioxygen  (intracellular)
   Genes: SSP_RS07755 [SSP1531]

2. R06890 (MNXR16971_i), EC 1.14.13.-
   H2O + NADP(+) + 4-(1-hydroxyethyl)phenol <=> H(+) + dioxygen + NADPH + 4-ethylphenol  (intracellular)
   Genes: SSP_RS07755 [SSP1531]